# Glycine, serine and threonine metabolism - Enterobacter kobei DSM 13645
KEGG pathway ekb00260
Organism: Enterobacter kobei DSM 13645 (Prokaryotes > Bacteria > Enterobacteria > Enterobacter)
The steps and any description are KEGG's general ones. This genome's genes are matched to them by orthology.
Only part of this genome's gene assignments is listed here.
Class: Metabolism > Amino acid metabolism

Serine is derived from 3-phospho-D-glycerate, an intermediate of glycolysis, and glycine is derived from serine. Threonine is an essential amino acid, which animals cannot synthesize. In bacteria and plants, threonine is derived from aspartate.

## Threonine biosynthesis, aspartate => homoserine => threonine (module M00018, complete in this genome)
(1) L-Aspartate => 4-Phospho-L-aspartate. ATP + L-Aspartate <=> ADP + 4-Phospho-L-aspartate (R00480, EC 2.7.2.4). Catalysed by aspartate kinase: BFV64_01130; bifunctional aspartokinase / homoserine dehydrogenase 1: BFV64_03035; bifunctional aspartokinase / homoserine dehydrogenase 2: BFV64_22925.
(2) 4-Phospho-L-aspartate => L-Aspartate 4-semialdehyde. L-Aspartate 4-semialdehyde + Orthophosphate + NADP+ <=> 4-Phospho-L-aspartate + NADPH + H+ (R02291, EC 1.2.1.11). Catalysed by aspartate-semialdehyde dehydrogenase: BFV64_10495, BFV64_22075.
(3) L-Aspartate 4-semialdehyde <=> L-Homoserine. L-Homoserine + NAD+ <=> L-Aspartate 4-semialdehyde + NADH + H+ (R01773, EC 1.1.1.3). Catalysed by bifunctional aspartokinase / homoserine dehydrogenase 1: BFV64_03035; bifunctional aspartokinase / homoserine dehydrogenase 2: BFV64_22925. Alternatively: L-Homoserine + NADP+ <=> L-Aspartate 4-semialdehyde + NADPH + H+ (R01775, EC 1.1.1.3). Catalysed by bifunctional aspartokinase / homoserine dehydrogenase 1: BFV64_03035; bifunctional aspartokinase / homoserine dehydrogenase 2: BFV64_22925.
(4) L-Homoserine => O-Phospho-L-homoserine. ATP + L-Homoserine <=> ADP + O-Phospho-L-homoserine (R01771, EC 2.7.1.39). Catalysed by homoserine kinase: BFV64_03040.
(5) O-Phospho-L-homoserine => L-Threonine. O-Phospho-L-homoserine + H2O <=> L-Threonine + Orthophosphate (R01466, EC 4.2.3.1). Catalysed by threonine synthase: BFV64_03045.

## Serine biosynthesis, glycerate-3P => serine (module M00020, complete in this genome)
(1) 3-Phospho-D-glycerate <=> 3-Phosphonooxypyruvate. 3-Phospho-D-glycerate + NAD+ <=> 3-Phosphonooxypyruvate + NADH + H+ (R01513, EC 1.1.1.95). Catalysed by D-3-phosphoglycerate dehydrogenase / 2-oxoglutarate reductase: BFV64_19085.
(2) 3-Phosphonooxypyruvate <=> O-Phospho-L-serine. O-Phospho-L-serine + 2-Oxoglutarate <=> 3-Phosphonooxypyruvate + L-Glutamate (R04173, EC 2.6.1.52). Catalysed by phosphoserine aminotransferase: BFV64_07320.
(3) O-Phospho-L-serine => L-Serine. O-Phospho-L-serine + H2O <=> L-Serine + Orthophosphate (R00582, EC 3.1.3.3). Catalysed by phosphoserine phosphatase: BFV64_02950.

## Betaine biosynthesis, choline => betaine (module M00555, complete in this genome)
(1) Choline => Betaine aldehyde. Choline + Acceptor <=> Betaine aldehyde + Reduced acceptor (R01025, EC 1.1.99.1). Catalysed by choline dehydrogenase: BFV64_05625.
(2) Betaine aldehyde => Betaine. Betaine aldehyde + NAD+ + H2O <=> Betaine + NADH + 2 H+ (R02565, EC 1.2.1.8). Catalysed by betaine-aldehyde dehydrogenase: BFV64_05630. Alternatively: Betaine aldehyde + NADP+ + H2O <=> Betaine + NADPH + 2 H+ (R02566, EC 1.2.1.8). Catalysed by betaine-aldehyde dehydrogenase: BFV64_05630.

## Glycine cleavage system (module M00621, complete in this genome)
(1) Glycine + Lipoylprotein <=> [Protein]-S8-aminomethyldihydrolipoyllysine + CO2 (R03425, EC 1.4.4.2). Catalysed by glycine cleavage system P protein (glycine dehydrogenase): BFV64_19035.
(2) [Protein]-S8-aminomethyldihydrolipoyllysine + Tetrahydrofolate <=> Dihydrolipoylprotein + 5,10-Methylenetetrahydrofolate + Ammonia (R04125, EC 2.1.2.10). Catalysed by glycine cleavage system T protein (aminomethyltransferase): gcvT (BFV64_19045).
(3) Dihydrolipoylprotein => Lipoylprotein. Dihydrolipoylprotein + NAD+ <=> Lipoylprotein + NADH + H+ (R03815, EC 1.8.1.4). Catalysed by dihydrolipoyl dehydrogenase: BFV64_03515.
(4) From the substrate of step 2: Glycine + Tetrahydrofolate => Ammonia + 5,10-Methylenetetrahydrofolate. Glycine + Tetrahydrofolate + NAD+ <=> 5,10-Methylenetetrahydrofolate + Ammonia + CO2 + NADH + H+ (R01221, EC 1.4.1.27). Catalysed by glycine cleavage system P protein (glycine dehydrogenase): BFV64_19035; dihydrolipoyl dehydrogenase: BFV64_03515; glycine cleavage system T protein (aminomethyltransferase): gcvT; glycine cleavage system H protein: BFV64_19040.

## Cysteine biosynthesis, homocysteine + serine => cysteine (module M00338, complete in this genome)
(1) L-Serine + L-Homocysteine => L-Cystathionine. L-Serine + L-Homocysteine <=> L-Cystathionine + H2O (R01290, EC 4.2.1.22). Catalysed by cystathionine beta-synthase: BFV64_09535.
(2) L-Cystathionine <=> L-Cysteine. L-Cystathionine + H2O <=> L-Cysteine + Ammonia + 2-Oxobutanoate (R01001, EC 4.4.1.1). Catalysed by cystathionine gamma-lyase: BFV64_09530.

## Further reactions
* L-Aspartate 4-semialdehyde => L-2,4-Diaminobutanoate. L-Glutamate + L-Aspartate 4-semialdehyde <=> 2-Oxoglutarate + L-2,4-Diaminobutanoate (R06977, EC 2.6.1.76). Catalysed by diaminobutyrate-2-oxoglutarate transaminase: BFV64_15000.
* Glycine <=> L-Serine. 5,10-Methylenetetrahydrofolate + Glycine + H2O <=> Tetrahydrofolate + L-Serine (R00945, EC 2.1.2.1). Catalysed by glycine hydroxymethyltransferase: BFV64_16740.
* L-Serine => Pyruvate. L-Serine <=> Pyruvate + Ammonia (R00220, EC 4.3.1.17, 4.3.1.19). Catalysed by L-serine dehydratase: BFV64_13500, BFV64_18665; threonine dehydratase: BFV64_20560, BFV64_22765.
* L-2,4-Diaminobutanoate => 1,3-Diaminopropane. L-2,4-Diaminobutanoate <=> 1,3-Diaminopropane + CO2 (R07650, EC 4.1.1.86). Catalysed by L-2,4-diaminobutyrate decarboxylase: BFV64_15005.
* L-Threonine <=> Glycine. L-Threonine <=> Glycine + Acetaldehyde (R00751, EC 4.1.2.48). Catalysed by threonine aldolase: BFV64_07140.
* Glycine <=> L-2-Amino-3-oxobutanoic acid. Acetyl-CoA + Glycine <=> CoA + L-2-Amino-3-oxobutanoic acid (R00371, EC 2.3.1.29). Catalysed by glycine C-acetyltransferase: BFV64_00525.
* Aminoacetone => Methylglyoxal. Aminoacetone + H2O + Oxygen <=> Methylglyoxal + Ammonia + Hydrogen peroxide (R02529, EC 1.4.3.21). Catalysed by primary-amine oxidase: tynA (BFV64_10660).
* Glycine <=> L-Allothreonine. L-Allothreonine <=> Glycine + Acetaldehyde (R06171, EC 4.1.2.48). Catalysed by threonine aldolase: BFV64_07140.
* L-Allothreonine => L-2-Amino-3-oxobutanoic acid. L-Allothreonine + NADP+ <=> L-2-Amino-3-oxobutanoic acid + NADPH + H+ (R10851, EC 1.1.1.381). Catalysed by 3-hydroxy acid dehydrogenase / malonic semialdehyde reductase: BFV64_10585.
* L-Threonine => 2-Oxobutanoate. L-Threonine <=> 2-Oxobutanoate + Ammonia (R00996, EC 4.3.1.19). Catalysed by threonine dehydratase: BFV64_20560, BFV64_22765.
* L-Threonine => L-2-Amino-3-oxobutanoic acid. L-Threonine + NAD+ <=> L-2-Amino-3-oxobutanoic acid + NADH + H+ (R01465, EC 1.1.1.103). Catalysed by threonine 3-dehydrogenase: BFV64_00530.
* L-Serine <=> D-Serine (R00589, EC 5.1.1.10). Catalysed by amino-acid racemase: BFV64_18850.
* D-Serine <=> Pyruvate. D-Serine <=> Pyruvate + Ammonia (R00221, EC 4.3.1.18). Catalysed by D-serine dehydratase: BFV64_00115.
* L-Serine => L-Cysteine. L-Serine + Hydrogen sulfide <=> L-Cysteine + H2O (R00891, EC 4.2.1.22). Catalysed by cystathionine beta-synthase: BFV64_09535.
* L-Serine => Phosphatidylserine. CDP-diacylglycerol + L-Serine <=> CMP + Phosphatidylserine (R01800, EC 2.7.8.8). Catalysed by CDP-diacylglycerol---serine O-phosphatidyltransferase: pssA (BFV64_17015).
* L-Serine => L-Tryptophan. L-Serine + Indoleglycerol phosphate <=> L-Tryptophan + D-Glyceraldehyde 3-phosphate + H2O (R02722, EC 4.2.1.20). Catalysed by tryptophan synthase alpha chain: BFV64_12495; tryptophan synthase beta chain: BFV64_12490.
* D-Glycerate <=> Hydroxypyruvate. D-Glycerate + NAD+ <=> Hydroxypyruvate + NADH + H+ (R01388, EC 1.1.1.81). Catalysed by glyoxylate/hydroxypyruvate/2-ketogluconate reductase: BFV64_00785; glyoxylate/hydroxypyruvate reductase: BFV64_08220.
* D-Glycerate <=> Hydroxypyruvate. D-Glycerate + NADP+ <=> Hydroxypyruvate + NADPH + H+ (R01392, EC 1.1.1.79, 1.1.1.81). Catalysed by glyoxylate/hydroxypyruvate/2-ketogluconate reductase: BFV64_00785; glyoxylate/hydroxypyruvate reductase: BFV64_08220.
* D-Glycerate => 2-Phospho-D-glycerate. D-Glycerate + ATP <=> 2-Phospho-D-glycerate + ADP (R08572, EC 2.7.1.165). Catalysed by glycerate 2-kinase: BFV64_18610.
* 2-Phospho-D-glycerate <=> 3-Phospho-D-glycerate (R01518, EC 5.4.2.11, 5.4.2.12). Catalysed by 2,3-bisphosphoglycerate-dependent phosphoglycerate mutase: gpmA (BFV64_06420); 2,3-bisphosphoglycerate-independent phosphoglycerate mutase: BFV64_00555; 2,3-bisphosphoglycerate-dependent phosphoglycerate mutase: BFV64_02995.

## Modules complete in this genome
* Serine biosynthesis, glycerate-3P => serine (M00020)
* Cysteine biosynthesis, homocysteine + serine => cysteine (M00338)
* Threonine biosynthesis, aspartate => homoserine => threonine (M00018)
* Betaine biosynthesis, choline => betaine (M00555)
* Glycine cleavage system (M00621)
